One subsystem of workspaceSIIIKEstillAddingMetsAndMBs12thSep (franciscozorrilla/Chalmers-iGEM2018), a genome-scale metabolic model of an organism or community that the file does not name: 61 reactions and 67 genes.

1. 3-methyl-2-oxobutanoate decarboxylase, EC 4.1.1.-, 4.1.1.1, 4.1.1.43, 4.1.1.74
   3-methyl-2-oxobutanoate + H+ => CO2 + isobutyraldehyde  (system)
   Genes: KQC42168.1 or KQC42254.1 or KQC43802.1 or KQC45031.1
   Note: Included by getModelFromHomology

2. aldehyde dehydrogenase (isobutyl alcohol, NAD), EC 1.1.1.-, 1.1.1.1, 1.1.1.284
   H+ + isobutyraldehyde + NADH => isobutanol + NAD  (system)
   Genes: KQC41216.1 or KQC41839.1 or KQC42048.1 or KQC44098.1 or KQC45115.1 or KQC45551.1
   Note: Included by getModelFromHomology

3. aldehyde dehydrogenase (isobutyl alcohol, NADP), EC 1.1.1.2
   H+ + isobutyraldehyde + NADPH => isobutanol + NADP(+)  (system)
   Genes: KQC42065.1 or KQC45188.1
   Note: Included by getModelFromHomology

4. aldehyde dehydrogenase (acetaldehyde, NADP), EC 1.2.1.4, 1.2.1.5
   acetaldehyde + H2O + NADP(+) => acetate + 2 H+ + NADPH  (system)
   Genes: KQC40567.1 or KQC40810.1 or KQC41919.1 or KQC41920.1 or KQC44387.1
   Note: Included by getModelFromHomology

5. acetyl-CoA synthetase, EC 6.2.1.1
   acetate + ATP + CoA => acetyl-CoA + AMP + diphosphate  (system)
   Genes: KQC42271.1 or KQC45706.1
   Note: Included by getModelFromHomology

6. aldehyde dehydrogenase (indole-3-acetaldehyde, NADP), EC 1.2.1.4, 1.2.1.5
   H2O + indol-3-ylacetaldehyde + NADP(+) => 2 H+ + indole-3-acetate + NADPH  (system)
   Genes: KQC40567.1 or KQC40810.1 or KQC41919.1 or KQC41920.1 or KQC44387.1
   Note: Included by getModelFromHomology

7. 3-methyl-2-oxopentanoate decarboxylase, EC 4.1.1.-, 4.1.1.1, 4.1.1.43, 4.1.1.74
   (S)-3-methyl-2-oxopentanoate + H+ => 2-methylbutanal + CO2  (system)
   Genes: KQC42168.1 or KQC42254.1 or KQC43802.1 or KQC45031.1
   Note: Included by getModelFromHomology

8. aldehyde dehydrogenase (2-methylbutanol, NAD), EC 1.1.1.-, 1.1.1.1, 1.1.1.284
   2-methylbutanal + H+ + NADH => 2-methylbutanol + NAD  (system)
   Genes: KQC41216.1 or KQC41839.1 or KQC42048.1 or KQC44098.1 or KQC45115.1 or KQC45551.1
   Note: Included by getModelFromHomology

9. aldehyde dehydrogenase (2-methylbutanol, NADP), EC 1.1.1.-, 1.1.1.2
   2-methylbutanal + H+ + NADPH => 2-methylbutanol + NADP(+)  (system)
   Genes: KQC41035.1 or KQC42065.1 or KQC44632.1 or KQC45188.1 or KQC45555.1
   Note: Included by getModelFromHomology

10. 4-methyl-2-oxopentanoate decarboxylase, EC 4.1.1.-
   4-methyl-2-oxopentanoate + H+ => 3-methylbutanal + CO2  (system)
   Genes: KQC42168.1 or KQC42254.1 or KQC43802.1 or KQC45031.1
   Note: Included by getModelFromHomology

11. aldehyde dehydrogenase (isoamyl alcohol, NAD), EC 1.1.1.-, 1.1.1.1, 1.1.1.284
   3-methylbutanal + H+ + NADH => isoamylol + NAD  (system)
   Genes: KQC41216.1 or KQC41839.1 or KQC42048.1 or KQC44098.1 or KQC45115.1 or KQC45551.1
   Note: Included by getModelFromHomology

12. aldehyde dehydrogenase (isoamyl alcohol, NADP), EC 1.1.1.2
   3-methylbutanal + H+ + NADPH => isoamylol + NADP(+)  (system)
   Genes: KQC42065.1 or KQC45188.1
   Note: Included by getModelFromHomology

13. aldehyde dehydrogenase (2-phenylethanol, NAD), EC 1.1.1.-, 1.1.1.1, 1.1.1.284
   H+ + NADH + phenylacetaldehyde => 2-phenylethanol + NAD  (system)
   Genes: KQC41216.1 or KQC41839.1 or KQC42048.1 or KQC44098.1 or KQC45115.1 or KQC45551.1
   Note: Included by getModelFromHomology

14. aldehyde dehydrogenase (2-phenylethanol, NADP), EC 1.1.1.2
   H+ + NADPH + phenylacetaldehyde => 2-phenylethanol + NADP(+)  (system)
   Genes: KQC42065.1 or KQC45188.1
   Note: Included by getModelFromHomology

15. aldehyde dehydrogenase (3-aminopropanal, NAD), EC 1.2.1.3
   3-aminopropanal + H2O + NAD => beta-alanine + 2 H+ + NADH  (system)
   Genes: KQC40567.1 or KQC40810.1 or KQC41864.1 or KQC41919.1 or KQC41920.1 or KQC44387.1
   Note: Included by getModelFromHomology

16. aldehyde dehydrogenase (phenylacetaldehyde, NAD), EC 1.2.1.3
   H2O + NAD + phenylacetaldehyde => 2 H+ + NADH + phenylacetic acid  (system)
   Genes: KQC40567.1 or KQC40810.1 or KQC41919.1 or KQC41920.1 or KQC44387.1
   Note: Included by getModelFromHomology

17. Aminobutyraldehyde dehydrogenase, EC 1.2.1.5
   4-aminobutanal + H2O + NAD => gamma-aminobutyrate + 2 H+ + NADH  (system)
   Genes: KQC40567.1 or KQC40810.1 or KQC41919.1 or KQC41920.1 or KQC44387.1
   Note: Included by getModelFromHomology

18. D-fructose 1-phosphate D-glyceraldehyde-3-phosphate-lyase, EC 4.1.2.13
   D-fructose 1-phosphate <=> D-glyceraldehyde + dihydroxyacetone phosphate  (system)
   Genes: KQC42685.1
   Note: Included by getModelFromHomology

19. fructose-bisphosphate aldolase, EC 4.1.2.13
   D-fructose 1,6-bisphosphate <=> dihydroxyacetone phosphate + glyceraldehyde 3-phosphate  (system)
   Genes: KQC42685.1
   Note: Included by getModelFromHomology

20. sedoheptulose 1,7-bisphosphate D-glyceraldehyde-3-phosphate-lyase, EC 4.1.2.13
   sedoheptulose 1,7-bisphosphate <=> D-erythrose 4-phosphate + dihydroxyacetone phosphate  (system)
   Genes: KQC42685.1
   Note: Included by getModelFromHomology

21. triose-phosphate isomerase, EC 5.3.1.1
   dihydroxyacetone phosphate <=> glyceraldehyde 3-phosphate  (system)
   Genes: KQC44925.1
   Note: Included by getModelFromHomology

22. glyceraldehyde-3-phosphate dehydrogenase, EC 1.2.1.12
   glyceraldehyde 3-phosphate + NAD + phosphate <=> 1,3-bisphospho-D-glycerate + H+ + NADH  (system)
   Genes: KQC42965.1 or KQC43016.1 or KQC43708.1
   Note: Included by getModelFromHomology

23. diphosphoglyceromutase, EC 5.4.2.11
   1,3-bisphospho-D-glycerate <=> 2,3-bisphospho-D-glyceric acid + H+  (system)
   Genes: KQC41188.1 or KQC42765.1 or KQC44984.1
   Note: Included by getModelFromHomology

24. phosphoglycerate kinase, EC 2.7.2.3
   1,3-bisphospho-D-glycerate + ADP <=> 3-phosphonato-D-glycerate(3-) + ATP  (system)
   Genes: KQC45261.1
   Note: Included by getModelFromHomology

25. phosphoglycerate mutase, EC 5.4.2.11
   3-phosphonato-D-glycerate(3-) <=> 2-phospho-D-glyceric acid  (system)
   Genes: KQC41188.1 or KQC42765.1 or KQC44984.1
   Note: Included by getModelFromHomology

26. enolase, EC 4.2.1.11
   2-phospho-D-glyceric acid <=> H2O + phosphoenolpyruvate  (system)
   Genes: KQC40366.1 or KQC40794.1 or KQC42074.1 or KQC43404.1 or KQC43652.1
   Note: Included by getModelFromHomology

27. pyruvate kinase, EC 2.7.1.40
   ADP + H+ + phosphoenolpyruvate => ATP + pyruvate  (system)
   Genes: KQC40835.1 or KQC45720.1
   Note: Included by getModelFromHomology

28. pyruvate decarboxylase, EC 4.1.1.-, 4.1.1.1, 4.1.1.43, 4.1.1.74
   H+ + pyruvate => acetaldehyde + CO2  (system)
   Genes: KQC42168.1 or KQC42254.1 or KQC43802.1 or KQC45031.1
   Note: Included by getModelFromHomology

29. acetaldehyde condensation, EC 4.1.1.-, 4.1.1.1, 4.1.1.43, 4.1.1.74
   2 acetaldehyde => (R)-acetoin  (system)
   Genes: KQC42168.1 or KQC42254.1 or KQC43802.1 or KQC45031.1
   Note: Included by getModelFromHomology

30. mitochondrial alcohol dehydrogenase, EC 1.1.1.1
   acetaldehyde + H+ + NADH => ethanol + NAD  (system)
   Genes: KQC41216.1 or KQC41839.1 or KQC42048.1 or KQC44098.1 or KQC45551.1
   Note: Included by getModelFromHomology

31. alcohol dehydrogenase (ethanol to acetaldehyde), EC 1.1.1.1
   ethanol + NAD => acetaldehyde + H+ + NADH  (system)
   Genes: KQC41216.1 or KQC41839.1 or KQC42048.1 or KQC45551.1
   Note: Included by getModelFromHomology

32. aldehyde dehydrogenase (acetylaldehyde, NAD), EC 1.2.1.5
   acetaldehyde + H2O + NAD => acetate + 2 H+ + NADH  (system)
   Genes: KQC40567.1 or KQC40810.1 or KQC41919.1 or KQC41920.1 or KQC44387.1
   Note: Included by getModelFromHomology

33. pyruvate decarboxylase (acetoin-forming), EC 4.1.1.-, 4.1.1.1, 4.1.1.43, 4.1.1.74
   acetaldehyde + H+ + pyruvate => (R)-acetoin + CO2  (system)
   Genes: KQC42168.1 or KQC42254.1 or KQC43802.1 or KQC45031.1
   Note: Included by getModelFromHomology

34. acetaldehyde dehydrogenase, EC 1.2.1.3
   acetaldehyde + H2O + NAD => acetate + H+ + NADH  (system)
   Genes: KQC40567.1 or KQC40810.1 or KQC41864.1 or KQC41919.1 or KQC41920.1 or KQC44387.1
   Note: Included by getModelFromHomology

35. pyruvate dehydrogenase, EC 1.2.4.1, 1.8.1.4, 2.3.1.12
   CoA + NAD + pyruvate => acetyl-CoA + CO2 + NADH  (system)
   Genes: (KQC45619.1 and KQC44219.1 and KQC40606.1) or (KQC44174.1 and KQC43707.1 and KQC41416.1)
   Note: Included by getModelFromHomology

36. formaldehyde dehydrogenase, EC 1.1.1.-, 1.1.1.1, 1.1.1.284
   formaldehyde + glutathione + NAD => H+ + NADH + S-formylglutathione  (system)
   Genes: KQC45115.1
   Note: Included by getModelFromHomology

37. glycine cleavage system, EC 1.4.4.2, 1.8.1.4, 2.1.2.10
   L-glycine + NAD + THF => 5,10-methylenetetrahydrofolate + ammonium + CO2 + NADH  (system)
   Genes: (KQC45714.1 and KQC44949.1 and KQC40606.1) or (KQC44174.1 and KQC41939.1)
   Note: Included by getModelFromHomology

38. hexokinase (D-fructose:ATP), EC 2.7.1.1
   ATP + D-fructose => ADP + D-fructose 6-phosphate + H+  (system)
   Genes: KQC42513.1 or KQC44095.1 or KQC44107.1 or KQC44498.1 or KQC45299.1
   Note: Included by getModelFromHomology

39. glucose-6-phosphate isomerase, EC 5.3.1.9
   D-glucose 6-phosphate <=> D-fructose 6-phosphate  (system)
   Genes: KQC45597.1
   Note: Included by getModelFromHomology

40. phosphofructokinase, EC 2.7.1.11
   ATP + D-fructose 6-phosphate => ADP + D-fructose 1,6-bisphosphate + H+  (system)
   Genes: (KQC43665.1 and KQC41955.1) or KQC41955.1 or KQC43665.1
   Note: Included by getModelFromHomology

41. fructose-bisphosphatase, EC 3.1.3.11
   D-fructose 1,6-bisphosphate + H2O => D-fructose 6-phosphate + phosphate  (system)
   Genes: KQC42453.1
   Note: Included by getModelFromHomology

42. hexokinase (D-glucose:ATP), EC 2.7.1.1, 2.7.1.2
   ATP + D-glucose => ADP + D-glucose 6-phosphate + H+  (system)
   Genes: KQC42513.1 or KQC44095.1 or KQC44107.1 or KQC44498.1 or KQC45299.1
   Note: Included by getModelFromHomology

43. phosphoglucomutase, EC 5.4.2.2
   D-glucose 6-phosphate <=> D-glucose 1-phosphate  (system)
   Genes: KQC41859.1 or KQC42744.1
   Note: Included by getModelFromHomology

44. hexokinase (D-mannose:ATP), EC 2.7.1.1
   ATP + D-mannose => ADP + D-mannose 6-phosphate + H+  (system)
   Genes: KQC42513.1 or KQC44095.1 or KQC44107.1 or KQC44498.1 or KQC45299.1
   Note: Included by getModelFromHomology

45. indole-3-pyruvate decarboxylase, EC 4.1.1.-, 4.1.1.1, 4.1.1.43, 4.1.1.74
   H+ + indole-3-pyruvate => CO2 + indol-3-ylacetaldehyde  (system)
   Genes: KQC42168.1 or KQC42254.1 or KQC43802.1 or KQC45031.1
   Note: Included by getModelFromHomology

46. aldehyde dehydrogenase (indole-3-acetaldehyde, NAD), EC 1.2.1.5
   H2O + indol-3-ylacetaldehyde + NAD => 2 H+ + indole-3-acetate + NADH  (system)
   Genes: KQC40567.1 or KQC40810.1 or KQC41919.1 or KQC41920.1 or KQC44387.1
   Note: Included by getModelFromHomology

47. aldehyde dehydrogenase (tryptophol, NAD), EC 1.1.1.-, 1.1.1.1, 1.1.1.284
   H+ + indol-3-ylacetaldehyde + NADH => NAD + tryptophol  (system)
   Genes: KQC41216.1 or KQC41839.1 or KQC42048.1 or KQC44098.1 or KQC45115.1 or KQC45551.1
   Note: Included by getModelFromHomology

48. phosphoenolpyruvate carboxykinase, EC 4.1.1.49
   ATP + oxaloacetate => ADP + CO2 + phosphoenolpyruvate  (system)
   Genes: KQC42537.1
   Note: Included by getModelFromHomology

49. phosphopentomutase, EC 5.4.2.2, 5.4.2.7
   alpha-D-ribose 1-phosphate(2-) <=> ribose-5-phosphate  (system)
   Genes: KQC41859.1 or KQC42024.1 or KQC42744.1
   Note: Included by getModelFromHomology

50. tetrahydrofolate aminomethyltransferase, EC 1.4.4.2, 1.8.1.4, 2.1.2.10
   5,10-methenyl-THF + H2O => 5-formyltetrahydrofolic acid + H+  (system)
   Genes: (KQC45714.1 and KQC44949.1 and KQC40606.1) or (KQC44174.1 and KQC41939.1)
   Note: Included by getModelFromHomology

51. UDPglucose 4-epimerase, EC 5.1.3.2, 5.1.3.3
   UDP-D-glucose <=> UDP-D-galactose  (system)
   Genes: KQC41284.1 or KQC43368.1 or KQC45436.1
   Note: Included by getModelFromHomology

52. glycine-cleavage complex (lipoamide), EC 1.4.4.2, 1.8.1.4, 2.1.2.10
   H+ + L-glycine + lipoamide => CO2 + S(8)-aminomethyldihydrolipoamide  (system)
   Genes: (KQC45714.1 and KQC44949.1 and KQC40606.1) or (KQC44174.1 and KQC41939.1)
   Note: Included by getModelFromHomology

53. glycine-cleavage system (lipoamide), EC 1.4.4.2, 1.8.1.4, 2.1.2.10
   S(8)-aminomethyldihydrolipoamide + THF => 5,10-methylenetetrahydrofolate + ammonium + dihydrolipoamide  (system)
   Genes: (KQC45714.1 and KQC44949.1 and KQC40606.1) or (KQC44174.1 and KQC41939.1)
   Note: Included by getModelFromHomology

54. glycine-cleavage complex (lipoamide), EC 1.2.4.2, 1.4.4.2, 1.8.1.4, 2.1.2.10, 2.3.1.61
   dihydrolipoamide + NAD => H+ + lipoamide + NADH  (system)
   Genes: (KQC44174.1 and KQC41939.1) or (KQC44174.1 and KQC43321.1) or (KQC44827.1 and KQC40606.1) or (KQC45714.1 and KQC44949.1 and KQC40606.1)
   Note: Included by getModelFromHomology

55. oxoglutarate dehydrogenase (lipoamide), EC 1.2.4.2, 1.8.1.4, 2.3.1.61
   2-oxoglutarate + H+ + lipoamide => CO2 + S(8)-succinyldihydrolipoamide  (system)
   Genes: (KQC44827.1 and KQC40606.1) or (KQC44174.1 and KQC43321.1)
   Note: Included by getModelFromHomology

56. oxoglutarate dehydrogenase (dihydrolipoamide S-succinyltransferase), EC 1.2.4.2, 1.8.1.4, 2.3.1.61
   CoA + S(8)-succinyldihydrolipoamide => dihydrolipoamide + succinyl-CoA  (system)
   Genes: (KQC44827.1 and KQC40606.1) or (KQC44174.1 and KQC43321.1)
   Note: Included by getModelFromHomology

57. glycine-cleavage complex (lipoylprotein), EC 1.4.4.2, 1.8.1.4, 2.1.2.10
   H+ + L-glycine + lipoylprotein => CO2 + S(8)-aminomethyldihydrolipoylprotein  (system)
   Genes: (KQC45714.1 and KQC44949.1 and KQC40606.1) or (KQC44174.1 and KQC41939.1)
   Note: Included by getModelFromHomology

58. glycine-cleavage complex (lipoylprotein), EC 1.4.4.2, 1.8.1.4, 2.1.2.10
   S(8)-aminomethyldihydrolipoylprotein + THF => 5,10-methylenetetrahydrofolate + ammonium + dihydrolipoylprotein  (system)
   Genes: (KQC45714.1 and KQC44949.1 and KQC40606.1) or (KQC44174.1 and KQC41939.1)
   Note: Included by getModelFromHomology

59. glycine-cleavage complex (lipoylprotein), EC 1.4.4.2, 1.8.1.4, 2.1.2.10
   dihydrolipoylprotein + NAD => H+ + lipoylprotein + NADH  (system)
   Genes: (KQC45714.1 and KQC44949.1 and KQC40606.1) or (KQC44174.1 and KQC41939.1)
   Note: Included by getModelFromHomology

60. phosphofructokinase (s7p), EC 2.7.1.11
   ATP + sedoheptulose 7-phosphate => ADP + H+ + sedoheptulose 1,7-bisphosphate  (system)
   Genes: (KQC43665.1 and KQC41955.1) or KQC41955.1 or KQC43665.1
   Note: Included by getModelFromHomology

61. sedoheptulose bisphosphatase, EC 3.1.3.37
   sedoheptulose 1,7-bisphosphate => phosphate + sedoheptulose 7-phosphate  (system)
   Genes: KQC42591.1
   Note: Included by getModelFromHomology

Subsystem: Gluconeogenesis